One subsystem of AGORA2 Salmonella enterica subsp enterica serovar Agona str 36 H 00, a genome-scale metabolic model of Salmonella enterica subsp enterica serovar Agona str 36 H 00, version 2.01: 15 reactions and 23 genes.

- 5-amino-1-(5-phospho-D-ribosyl)imidazole + H2O → 4-Amino-5-hydroxymethyl-2-methylpyrimidine + glycolaldehyde + 0.5 O2 + phosphate in the cytosol. 4-amino-5-hydroxymethyl-2-methylpyrimidine synthetase, encoded by SA36_RS28500. MetaNetX MNXR80464.
- 4-Amino-5-hydroxymethyl-2-methylpyrimidine + ATP → 4-Amino-2-methyl-5-phosphomethylpyrimidine + ADP + H+ in the cytosol. hydroxymethylpyrimidine kinase (ATP) (EC 2.7.1.49), encoded by SA36_RS23525. MetaNetX MNXR2985.
- 4-Amino-2-methyl-5-phosphomethylpyrimidine + ATP → 2-Methyl-4-amino-5-hydroxymethylpyrimidine diphosphate + ADP in the cytosol. phosphomethylpyrimidine kinase (EC 2.7.4.7), encoded by 1265617.3.3692_18.peg. MetaNetX MNXR69768.
- 2-Methyl-4-amino-5-hydroxymethylpyrimidine diphosphate + 4-Methyl-5-(2-phosphoethyl)-thiazole + H+ → Diphosphate + Thiamin monophosphate in the cytosol. thiamine-phosphate diphosphorylase (EC 2.5.1.3), encoded by SA36_RS28505. MetaNetX MNXR55960.
- H2O + Thiamin monophosphate → phosphate + Thiamin in the cytosol. Thiamin Phosphatase (EC 3.1.3.1, 3.1.3.100, 3.1.3.2), encoded by WP_000830109.1. KEGG R02135; MetaNetX MNXR104823.
- ATP + Thiamin → ADP + H+ + Thiamin monophosphate in the cytosol. thiamine kinase (EC 2.7.1.89), encoded by (SA36_RS22190 or WP_001257320.1) or WP_001030540.1.
- ATP + Thiamin monophosphate → ADP + Thiamine diphosphate in the cytosol. thiamine-phosphate kinase (EC 2.7.4.16), encoded by WP_000752134.1 or SA36_RS11335.
- 2-Methyl-4-amino-5-hydroxymethylpyrimidine diphosphate + 4-Methyl-5-[2-(phosphonooxy)ethyl]-1,3-thiazole-2-carboxylate + 2 H+ ⇌ CO2 + Diphosphate + Thiamin monophosphate in the cytosol. Thiamine-phosphate diphosphorylase, encoded by 1265617.3.4771_5.peg.
- H2O + Thiamin → 4-Amino-5-hydroxymethyl-2-methylpyrimidine + 4-Methyl-5-(2-hydroxyethyl)-thiazole + H+ in the cytosol. thiaminase (EC 3.5.99.2), encoded by WP_001237059.1 or SA36_RS07970. MetaNetX MNXR5106.
- 4-Methyl-5-(2-hydroxyethyl)-thiazole + ATP → 4-Methyl-5-(2-phosphoethyl)-thiazole + ADP + H+ in the cytosol. hydroxyethylthiazole kinase (EC 2.7.1.50), encoded by WP_001182167.1 or SA36_RS23530. MetaNetX MNXR2946.
- 5-amino-1-(5-phospho-D-ribosyl)imidazole + H2O + NAD+ → 4-Amino-2-methyl-5-phosphomethylpyrimidine + 2 Formate + 3 H+ + NADH in the cytosol. 4-amino-2-methyl-5-phosphomethylpyrimidine synthetase, no gene assigned. MetaNetX MNXR68362.
- 5-amino-1-(5-phospho-D-ribosyl)imidazole + S-Adenosyl-L-methionine → 4-Amino-2-methyl-5-phosphomethylpyrimidine + carbon monoxide + 5-Deoxyadenosine + Formate + 2 H+ + L-methionine in the cytosol. 4-amino-2-methyl-5-phosphomethylpyrimidine synthetase, encoded by 1265617.3.4770_16.peg.
- Adenylyl-[ThiS protein] + S-sulfanylcysteine-[IscS protein] + NADPH ⇌ AMP + HS-[IscS protein] + NADP+ + Thiocarboxy-[ThiS protein] in the cytosol. tRNA uracil 4-sulfurtransferase, encoded by 1265617.3.965_21.peg.
- 1-deoxy-D-xylulose 5-phosphate + Iminoglycine + Thiocarboxy-[ThiS protein] ⇌ 2-[(2R,5Z)-2-Carboxy-4-methylthiazol-5(2H)-ylidene]ethyl phosphate + 2 H2O + H+ + [ThiS protein] in the cytosol. Thiazole synthase, encoded by 1265617.3.4774.peg.
- ATP + L-cysteine + 1-deoxy-D-xylulose 5-phosphate + L-tyrosine → 4-Hydroxy-benzyl alcohol + 4-Methyl-5-(2-phosphoethyl)-thiazole + L-alanine + AMP + CO2 + H2O + H+ + Diphosphate in the cytosol. thiazole phosphate synthesis, encoded by unknown gene and WP_000143862.1 and unknown gene and SA36_RS28510 and (SA36_RS28515 or WP_001166842.1) and SA36_RS28520. MetaNetX MNXR69971.

Genes: SA36_RS28500, 1265617.3.4770_16.peg, 1265617.3.4774.peg, WP_001182167.1, SA36_RS23530, SA36_RS23525, 1265617.3.3692_18.peg, 1265617.3.965_21.peg, WP_000830109.1, WP_000143862.1, SA36_RS28510, SA36_RS28515, WP_001166842.1, SA36_RS28520, SA36_RS22190, WP_001257320.1, WP_001030540.1, WP_001237059.1, SA36_RS07970, WP_000752134.1, SA36_RS11335, SA36_RS28505, 1265617.3.4771_5.peg

Subsystem: Thiamine metabolism